59561.26 (emmamglass/ProbioticsAndWomensHealth): Propanoate metabolism
Organism: Trueperella bernardiae
8 reactions and 10 genes.
The model file names no subsystems; reactions are grouped by the subsystem or pathway that their identifiers have in BiGG, VMH, KEGG or MetaCyc, so a group may be only a fragment of its pathway.
Gene identifiers with a prefix, such as tos:Theos_1269, appear to be sequence matches in KEGG and can belong to other species.

reaction | equation | compartment | EC | gene rule | PMID
rxn35418_c: ATP:propanoate adenyltransferase | Propionate + ATP → Propionyladenylate + PPi | cytosol | 6.2.1.1, 6.2.1.17 | tos:Theos_1269 | -
rxn35424_c: Propionyladenylate:Coa Propionyltransferase | CoA + Propionyladenylate ⇌ AMP + H+ + Propionyl-CoA | cytosol | 6.2.1.1, 6.2.1.17 | tos:Theos_1269 | -
rxn28107_c: PTAALT-RXN | Propionyl-CoA + Phosphate ⇌ Propionyl phosphate + CoA | cytosol | 2.3.1.-, 2.3.1.222, 2.3.1.8 | tpy:CQ11_04360 | -
rxn28091_c: ATP:propanoate phosphotransferase | ATP + Propionate ⇌ ADP + Propionyl phosphate | cytosol | 2.7.2.1, 2.7.2.15 | tpy:CQ11_04365 | -
rxn14178_c: 2-oxobutanoate:ferredoxin 2-oxidoreductase (CoA-propanoylating) | 2-Oxobutyrate + CoA + 2 Oxidizedferredoxin ⇌ CO2 + H+ + Propionyl-CoA + 2 Reducedferredoxin | cytosol | 1.2.7.1, 1.2.7.2 | clw:CLAC_04045 or clw:CLAC_04050 or chm:B842_05980 | -
rxn35425_c: 2-Oxobutanoate formate lyase | CoA + 2-Oxobutyrate ⇌ Formate + Propionyl-CoA | cytosol | 2.3.1.-, 2.3.1.54 | tpy:CQ11_02460 or tpy:CQ11_02455 | -
rxn00741_c: 2-Hydroxybutyrate:NAD+ oxidoreductase | 2-Hydroxybutyrate + NAD ⇌ NADH + H+ + 2-Oxobutyrate | cytosol | 1.1.1.27 | tpyo:X956_09310 | -
rxn00748_c: Glycerone-Phosphate Phosphate-Lyase (Methylglyoxal-Forming) | Glycerone-phosphate → 2-Oxopropanal + Phosphate | cytosol | 4.2.3.3 | tbw:NCTC13354_00508 | -

Genes: tpy:CQ11_04360, tos:Theos_1269, clw:CLAC_04045, clw:CLAC_04050, chm:B842_05980, tpy:CQ11_02460, tpy:CQ11_02455, tpyo:X956_09310, tpy:CQ11_04365, tbw:NCTC13354_00508